The Consensus Genome-Scale Metabolic Model of Yeast (hongzhonglu/digital_cell_course): Fatty acid ester pathway
Organism: Saccharomyces cerevisiae S288C
19 reactions and 19 genes.

1. alcohol acyltransferase (hexanoyl-CoA), EC 2.3.1.84
   ethanol + hexanoyl-CoA <-> CoA + ethyl hexanoate  (mitochondrion)
   Genes: EHT1 or EEB1
   KEGG R00627
   Note: added for FA ester pathways (PR #190)

2. alcohol acyltransferase (octanoyl-CoA), EC 2.3.1.84
   ethanol + octanoyl-CoA <-> CoA + ethyl octanoate  (mitochondrion)
   Genes: EHT1 or EEB1
   KEGG R00627
   Note: added for FA ester pathways (PR #190)

3. alcohol acyltransferase (butyryl-CoA), EC 2.3.1.84
   ethanol + butanoyl-CoA <-> CoA + ethyl butanoate  (mitochondrion)
   Genes: EHT1 or EEB1
   KEGG R00627
   Note: added for FA ester pathways (PR #190)

4. alcohol acyltransferase (decanoyl-CoA), EC 2.3.1.84
   ethanol + decanoyl-CoA <-> CoA + ethyl decanoate  (mitochondrion)
   Genes: EHT1 or EEB1
   KEGG R00627
   Note: added for FA ester pathways (PR #190)

5. pyruvate decarboxylase (aldedyde-forming), EC 4.1.1.1
   2-oxobutanoate + H+ -> CO2 + propanal  (cytoplasm)
   Genes: PDC6 or PDC1 or PDC5
   KEGG R00636
   Note: added for FA ester pathways (PR #190)

6. aldehyde dehydrogenase (1-propanol, NAD), EC 1.1.1.-, 1.1.1.1, 1.1.1.284
   H+ + NADH + propanal -> NAD + propanol  (cytoplasm)
   Genes: ADH5 or SFA1 or ADH1
   KEGG R00754
   Note: added for FA ester pathways (PR #190)

7. aldehyde dehydrogenase (1-propanol, NADP), EC 1.1.1.-, 1.1.1.2
   H+ + NADPH + propanal -> NADP(+) + propanol  (cytoplasm)
   Genes: ADH7 or YPR1 or ADH6
   Note: added for FA ester pathways (PR #190)

8. aldehyde dehydrogenase (1-propanol, NAD), EC 1.1.1.1
   H+ + NADH + propanal -> NAD + propanol  (mitochondrion)
   Genes: ADH4 or ADH3
   Note: added for FA ester pathways (PR #190)

9. aldehyde dehydrogenase (methionol, NAD), EC 1.1.1.-, 1.1.1.1, 1.1.1.284
   H+ + NADH + methional -> NAD + methionol  (cytoplasm)
   Genes: ADH5 or SFA1 or ADH1
   KEGG R00754
   Note: added for FA ester pathways (PR #190)

10. aldehyde dehydrogenase (methionol, NAD), EC 1.1.1.1
   H+ + NADH + methional -> NAD + methionol  (mitochondrion)
   Genes: ADH4 or ADH3
   Note: added for FA ester pathways (PR #190)

11. aldehyde dehydrogenase (methionol, NADP), EC 1.1.1.-, 1.1.1.2
   H+ + NADPH + methional -> NADP(+) + methionol  (cytoplasm)
   Genes: ADH7 or YPR1 or ADH6
   Note: added for FA ester pathways (PR #190)

12. pyruvate decarboxylase (hydroxy-phenyl), EC 4.1.1.1
   3-(4-hydroxyphenyl)pyruvate + H+ -> CO2 + (4-hydroxyphenyl)acetaldehyde  (cytoplasm)
   Genes: PDC6 or PDC1 or PDC5
   Note: added for FA ester pathways (PR #190)

13. aldehyde dehydrogenase (tyrosol, NAD), EC 1.1.1.-, 1.1.1.1, 1.1.1.284
   H+ + NADH + (4-hydroxyphenyl)acetaldehyde -> NAD + tyrosol  (cytoplasm)
   Genes: ADH5 or SFA1 or ADH1
   Note: added for FA ester pathways (PR #190)

14. aldehyde dehydrogenase (tyrosol, NADP), EC 1.1.1.-, 1.1.1.2
   H+ + NADPH + (4-hydroxyphenyl)acetaldehyde -> NADP(+) + tyrosol  (cytoplasm)
   Genes: ADH7 or YPR1 or ADH6
   Note: added for FA ester pathways (PR #190)

15. aldehyde dehydrogenase (tyrosol, NAD), EC 1.1.1.1
   H+ + NADH + (4-hydroxyphenyl)acetaldehyde -> NAD + tyrosol  (mitochondrion)
   Genes: ADH4 or ADH3
   Note: added for FA ester pathways (PR #190)

16. short-chain-fatty-acid-CoA ligase (propionate), EC 6.2.1.3
   ATP + CoA + propionate <-> AMP + diphosphate + propionyl-CoA  (peroxisome)
   Genes: FAA1 or FAA2 or FAA3 or FAA4
   Note: added for FA ester pathways (PR #190)

17. alcohol acyltransferase (propionyl-CoA), EC 2.3.1.84
   ethanol + propionyl-CoA <-> CoA + ethyl propionate  (mitochondrion)
   Genes: EHT1 or EEB1
   Note: added for FA ester pathways (PR #190)

18. isobutyraldehyde dehydrogenase, c, EC 1.2.1.3
   H2O + isobutyraldehyde + NAD <-> 2 H+ + NADH + isobutyrate  (cytoplasm)
   Genes: ALD4 or ALD6
   KEGG R00538
   Note: Volatile esters and polyphosphate curation (PR #337)

19. 2-methylbutanal dehydrogenase, c, EC 1.2.1.3
   2-methylbutanal + H2O + NAD <-> 2 H+ + NADH + 2-methylbutyrate  (cytoplasm)
   Genes: ALD4 or ALD6
   KEGG R00538
   Note: Volatile esters and polyphosphate curation (PR #337)